refData_noConstraints (opencobra/cobratoolbox): Valine, leucine, and isoleucine metabolism
Organism: Homo sapiens
42 reactions and 37 genes.

- 2-Oxoglutarate + L-isoleucine ⇌ L-glutamate(1-) + 3-methyl-2-oxopentanoate in the cytosol. isoleucine transaminase (EC 2.6.1.42), encoded by BCAT1. PMID 6933702, 9165094.
- 2-Oxoglutarate + L-leucine ⇌ L-glutamate(1-) + 4-methyl-2-oxopentanoate in the cytosol. leucine transaminase (EC 2.6.1.6), encoded by BCAT1. PMID 6933702, 9165094.
- O2 + 4-methyl-2-oxopentanoate → CO2 + beta-hydroxy-beta-methylbutyrate in the cytosol. RE1266 (EC 1.13.11), no gene assigned. PMID 11027593.
- NAD+ + (R)-2-hydroxy-4-methylpentanoate ⇌ H+ + NADH + 4-methyl-2-oxopentanoate in the cytosol. RE2292 (EC 1.1.1, 1.1.1.345), no gene assigned. PMID 6434570, 6688766.
- 2-Oxoglutarate + L-valine ⇌ L-glutamate(1-) + 3-methyl-2-oxobutanoate in the cytosol. valine transaminase (EC 2.6.1.42), encoded by BCAT1. PMID 6933702, 9165094.
- H+ + (S)-methylmalonyl-CoA(5-) → CO2 + Propanoyl-CoA in the cytosol. Methylmalonyl-CoA decarboxylase (EC 4.1.1.9), encoded by MLYCD. PMID 12123667, 12955715.
- H+ + (S)-methylmalonyl-CoA(5-) → CO2 + Propanoyl-CoA in the peroxisome. Methylmalonyl-CoA decarboxylase, peroxisomal (EC 4.1.1.9), encoded by MLYCD. PMID 12123667, 12955715. JLR peroxisomal isoform - NCD
- 2-methyl-3-oxopropanoate + L-glutamate(1-) ⇌ 2-Oxoglutarate + (S)-3-aminoisobutyric acid in the mitochondrion. L-3-aminoisobutyrate transaminase, mitochondrial (EC 2.6.19.4), encoded by (ABAT) or (ABAT).
- 2-Oxoglutarate + L-isoleucine ⇌ L-glutamate(1-) + 3-methyl-2-oxopentanoate in the mitochondrion. isoleucine transaminase, mitochondrial (EC 2.6.1.42), encoded by BCAT2. PMID 6933702, 9165094.
- CoA + NAD+ + 3-methyl-2-oxopentanoate → CO2 + NADH + 2-methylbutanoyl-CoA(4-) in the mitochondrion. 2-oxoisovalerate dehydrogenase (acylating; 3-methyl-2-oxopentanoate), mitochondrial (EC 1.8.1.4), encoded by (DBT) and (BCKDHB and BCKDHA) and (DLD) or (DBT) and (DLD) and (BCKDHB and BCKDHA). PMID 1429740, 2914958.
- 2-methylbutanoyl-CoA(4-) + FAD → 2-methylcrotonoyl-CoA(4-) + FADH2 in the mitochondrion. acyl-CoA dehydrogenase (2-methylbutanoyl-CoA), mitochondrial (EC 1.3.99.12), encoded by (ACADSB) or (ACADM). PMID 11013134.
- H2O + 2-methylcrotonoyl-CoA(4-) ⇌ (2S,3S)-3-hydroxy-2-methylbutanoyl-CoA(4-) in the mitochondrion. 2-Methylprop-2-enoyl-CoA (2-Methylbut-2-enoyl-CoA), mitochondrial (EC 4.2.1.17), encoded by (ECHS1) or (HADHA) and (HADHB). PMID 9073515. MM. based on assigned short chain enoyl-CoA hydratase activity
- NAD+ + (2S,3S)-3-hydroxy-2-methylbutanoyl-CoA(4-) ⇌ H+ + NADH + 2-methylacetoacetyl-CoA(4-) in the mitochondrion. 3-hydroxyacyl-CoA dehydrogenase (2-Methylacetoacetyl-CoA), mitochondrial (EC 1.1.1.35), encoded by (HSD17B10) or (EHHADH) or (HADH). PMID 12872843. MM. inborn deficiency enzyme causes accumulation of substrate 3-hydroxy-2-methylbutyric acid
- CoA + 2-methylacetoacetyl-CoA(4-) ⇌ Acetyl-CoA + Propanoyl-CoA in the mitochondrion. acetyl-CoA C-acetyltransferase, mitochondrial (EC 2.3.1.9), encoded by (ACAT1) or (HADHB) or (ACAA2). PMID 676035. MM. 2-Methyl-3-acetoacetyl-CoA excreted into urine for patients with disease deficiency
- Propanoyl-CoA + ATP + Bicarbonate → H+ + ADP + phosphate + (S)-methylmalonyl-CoA(5-) in the mitochondrion. Propionyl-CoA carboxylase, mitochondrial (EC 6.4.1.3), encoded by PCCB and PCCA. PMID 3460076, 8188292.
- H+ + (S)-methylmalonyl-CoA(5-) → CO2 + Propanoyl-CoA in the mitochondrion. Methylmalonyl-CoA decarboxylase, mitochondrial (EC 4.1.1.9), encoded by MLYCD. PMID 12123667, 12955715. JLR mitochondrial isoform - NCD
- (R)-methylmalonyl-CoA(5-) ⇌ (S)-methylmalonyl-CoA(5-) in the mitochondrion. methylmalonyl-CoA epimerase/racemase (EC 5.1.99.1), encoded by MCEE. PMID 11481338.
- H2O + (S)-methylmalonyl-CoA(5-) ⇌ H+ + CoA + Methylmalonate in the mitochondrion. (S)-Methylmalonyl-CoA hydrolase Propanoate metabolism EC:3.1.2.17, no gene assigned. PMID 3071714, 6885824.
- H2O + NAD+ + 2-methyl-3-oxopropanoate ⇌ 2 H+ + NADH + Methylmalonate in the mitochondrion. (S)-Methylmalonate semialdehyde:NAD+ oxidoreductase Valine, leucine and isoleucine degradation EC:1.2.1.3, encoded by ALDH3A2 or ALDH2 or ALDH1B1 or ALDH9A1 or ALDH7A1. PMID 10947204, 10989432, 1527093, 16683190, 8120000, 8155713, 8634152, 9787093.
- 2-methylbutanoyl-CoA(4-) + ubiquinone-10 ⇌ 2-methylcrotonoyl-CoA(4-) + Ubiquinol-10 in the mitochondrion. (S)-2-methylbutanoyl-CoA:acceptor 2,3-oxidoreductase Valine, leucine and isoleucine degradation EC:1.3.99.12, encoded by (ACADM or ACADS) and ACADSB. PMID 6401712.
- ATP + Bicarbonate + 2-methylcrotonoyl-CoA(4-) ⇌ H+ + ADP + phosphate + 2-methylglutaconyl-CoA in the mitochondrion. RE2453 (EC 6.4.1.4), encoded by (MCCC1) or (MCCC2). PMID 7059658.
- H2O + 2-methylglutaconyl-CoA ⇌ H+ + CoA + 2-methylglutaconic acid in the mitochondrion. RE2454 (EC 6.4.1.4), encoded by (MCCC1) or (MCCC2). PMID 7059658.
- 2-Oxoglutarate + L-leucine ⇌ L-glutamate(1-) + 4-methyl-2-oxopentanoate in the mitochondrion. leucine transaminase, mitochondrial (EC 2.6.1.6), encoded by BCAT2. PMID 6933702, 9165094.
- CoA + NAD+ + 4-methyl-2-oxopentanoate → CO2 + NADH + Isovaleryl-CoA in the mitochondrion. 2-oxoisovalerate dehydrogenase (acylating; 4-methyl-2-oxopentaoate), mitochondrial (EC 1.8.1.4), encoded by (DBT) and (BCKDHB and BCKDHA) and (DLD) or (DBT) and (DLD) and (BCKDHB and BCKDHA). PMID 1429740, 2914958.
- FAD + Isovaleryl-CoA → FADH2 + 3-methylbut-2-enoyl-CoA(4-) in the mitochondrion. acyl-CoA dehydrogenase (isovaleryl-CoA), mitochondrial (EC 1.3.99.10), encoded by IVD. PMID 9214289.
- ATP + Bicarbonate + 3-methylbut-2-enoyl-CoA(4-) ⇌ H+ + ADP + phosphate + trans-3-methylglutaconyl-CoA(5-) in the mitochondrion. methylcrotonoyl-CoA carboxylase, mitochondrial (EC 6.4.1.4), encoded by MCCC1 and MCCC2. PMID 11181649, 11406611.
- H2O + trans-3-methylglutaconyl-CoA(5-) ⇌ Hydroxymethylglutaryl-CoA in the mitochondrion. methylglutaconyl-CoA hydratase (reversible), mitochondrial (EC 4.2.1.18), encoded by AUH. PMID 12434311, 3082934.
- Isovaleryl-CoA + ubiquinone-10 ⇌ 3-methylbut-2-enoyl-CoA(4-) + Ubiquinol-10 in the mitochondrion. 3-Methylbutanoyl-CoA:(acceptor) 2,3-oxidoreductase Valine, leucine and isoleucine degradation EC:1.3.99.10, encoded by ACADM or IVD. PMID 3597357, 9214289.
- 2-Oxoglutarate + L-valine ⇌ L-glutamate(1-) + 3-methyl-2-oxobutanoate in the mitochondrion. valine transaminase, mitochondiral (EC 2.6.1.42), encoded by BCAT2. PMID 6933702, 9165094.
- CoA + NAD+ + 3-methyl-2-oxobutanoate → CO2 + NADH + isobutyryl-CoA(4-) in the mitochondrion. 2-oxoisovalerate dehydrogenase (acylating; 3-methyl-2-oxobutanoate), mitochondrial (EC 1.8.1.4), encoded by (DBT) and (BCKDHB and BCKDHA) and (DLD) or (DBT) and (DLD) and (BCKDHB and BCKDHA). PMID 1429740, 2914958.
- FAD + isobutyryl-CoA(4-) → FADH2 + 2-Methylprop-2-enoyl-CoA in the mitochondrion. acyl-CoA dehydrogenase (isobutyryl-CoA), mitochondrial (EC 1.3.99.12), encoded by (ACADM) or (ACAD8). PMID 11013134.
- H2O + 2-Methylprop-2-enoyl-CoA ⇌ (S)-3-Hydroxyisobutyryl-CoA in the mitochondrion. 3-hydroxyacyl-CoA dehydratase (3-hydroxyisobutyryl-CoA) (mitochondria) (EC 4.2.1.17), encoded by (ECHS1) or (HADHA) and (HADHB). PMID 9073515. MM. based on assigned short chain enoyl-CoA hydratase activity
- H2O + (S)-3-Hydroxyisobutyryl-CoA → H+ + CoA + 3-hydroxy-2-methylpropanoate in the mitochondrion. 3-hydroxyisobutyryl-CoA hydrolase, mitochondrial (EC 3.1.2.4), no gene assigned. PMID 8824301.
- NAD+ + 3-hydroxy-2-methylpropanoate ⇌ H+ + NADH + 2-methyl-3-oxopropanoate in the mitochondrion. 3-hydroxyisobutyrate dehydrogenase, mitochondrial (EC 1.1.1.31), encoded by HIBADH. PMID 7527207.
- CoA + NAD+ + 2-methyl-3-oxopropanoate → CO2 + NADH + Propanoyl-CoA in the mitochondrion. methylmalonate-semialdehyde dehydrogenase (EC 1.2.1.27), encoded by ALDH6A1. PMID 10947204, 1527093. TV Also converts propanal to propanoyl-CoA
- CoA + NAD+ + 2-methyl-3-oxopropanoate → H+ + NADH + (R)-methylmalonyl-CoA(5-) in the mitochondrion. malonate-semialdehyde dehydrogenase (acetylating), mitochondrial (EC 1.2.1.18), no gene assigned. PMID 1527093. MM. biochemical activity measured in rat, sequence similarity found in human
- (R)-methylmalonyl-CoA(5-) ⇌ Succinyl-CoA in the mitochondrion. methylmalonyl-CoA mutase (EC 5.4.99.2), encoded by MMUT. PMID 8990001.
- acetoacetate + Succinyl-CoA → Acetoacetyl-CoA + Succinate in the mitochondrion. 3-oxoacid CoA-transferase (EC 2.8.3.5), encoded by (OXCT1) or (OXCT2). PMID 10964512, 11756565.
- H2O + 2-Methylprop-2-enoyl-CoA → 3-hydroxy-2-methylpropanoyl-CoA(4-) in the mitochondrion. (S)-3-Hydroxyisobutyryl-CoA hydro-lyase Valine, leucine and isoleucine degradation EC:4.2.1.17, encoded by HADHA and EHHADH and ECHS1. PMID 10671535, 12467702.
- isobutyryl-CoA(4-) + ubiquinone-10 → 2-Methylprop-2-enoyl-CoA + Ubiquinol-10 in the mitochondrion. 2-Methylpropanoyl-CoA:oxygen 2,3-oxidoreductase Valine, leucine and isoleucine degradation EC:1.3.99.2, encoded by ACADS. PMID 12855692, 3597357, 6401712, 6874697.
- isobutyryl-CoA(4-) + dihydrolipoamide ⇌ CoA + S-(2-Methylpropanoyl)-dihydrolipoamide in the mitochondrion. RE3326, encoded by BCKDHB. PMID 2699399, 9665099.
- CoA + S-(2-Methylpropanoyl)-dihydrolipoamide → isobutyryl-CoA(4-) + dihydrolipoamide in the mitochondrion. 2-methylpropanoyl-CoA:enzyme N6-(dihydrolipoyl)lysine S-(2-methylpropanoyl)transferase Valine, leucine and isoleucine degradation EC:2.3.1.168, encoded by DBT. PMID 10966480, 1429740, 1943690, 7963542.

Genes: ABAT, ACAT1, HADHB, ACAA2, ACADSB, ACADM, IVD, ACAD8, ECHS1, HADHA, HSD17B10, EHHADH, HADH, HIBADH, BCAT1, BCAT2, MCCC1, MCCC2, AUH, MLYCD, MCEE, MMUT, ALDH6A1, OXCT1, OXCT2, DBT, BCKDHB, BCKDHA, DLD, PCCB, PCCA, ACADS, ALDH3A2, ALDH2, ALDH1B1, ALDH9A1, ALDH7A1